GCA_000024945.1 (dienerlab/2026_strain_course): 4-aminophenol degradation
Organism: an organism or community that the file does not name
3 reactions and 1 gene.

1. 3-oxoadipate:NAD+ oxidoreductase (rxn02141_c0), EC 1.3.1.32
   H+ + NADH + Maleylacetate -> NAD + 3-Oxoadipate  (cytosol)
   Genes: CP001820_1_1384

2. 3-oxoadipate:NADP+ oxidoreductase (rxn02142_c0), EC 1.3.1.32
   H+ + NADPH + Maleylacetate -> NADP + 3-Oxoadipate  (cytosol)
   Genes: CP001820_1_1384

3. maleylacetate reductase (rxn16086_c0), EC 1.3.1.32
   H+ + NADH + 5-Methylmaleylacetate -> NAD + 2-Methyl-3-oxoadipate  (cytosol)
   Genes: CP001820_1_1384